One subsystem of AGORA2 Escherichia coli KTE74, a genome-scale metabolic model of Escherichia coli KTE74, version 2.01: 29 reactions and 53 genes.

- 2-Dehydro-3-deoxy-L-pentonate <=> glycolaldehyde + Pyruvate in the cytosol. 2-dehydro-3-deoxy-D-pentonate aldolase, encoded by WP_001116112.1 or WP_001572086.1.
- 2-Dehydro-3-deoxy-D-fuconate <=> (R)-lactaldehyde + Pyruvate in the cytosol. 2-Dehydro-3-deoxy-D-fuconate glycolaldehyde, encoded by WP_001116112.1 or WP_001572086.1.
- H+ + (R)-lactaldehyde + NADH <=> (R)-propane-1,2-diol + NAD+ in the cytosol. lacaldehyde reductase (R-propane-1,2-diol forming) (EC 1.1.1.77), encoded by A1UK_RS08660 or WP_001571828.1.
- D-ribulose 5-phosphate(2-) <=> D-Arabinose 5-phosphate in the cytosol. arabinose-5-phosphate isomerase (EC 5.3.1.13), encoded by (A1UK_RS06290 or A1UK_RS07510 or A1UK_RS08575) or A1UK_RS08425.
- D-Arabinose + ATP <=> ADP + D-Arabinose 5-phosphate + H+ in the cytosol. ATP:D-arabinose 5-phosphotransferase, encoded by A1UK_RS04120 or A1UK_RS02885.
- D-Altronate => 2-Dehydro-3-deoxy-D-gluconate + H2O in the cytosol. altronate hydrolase (EC 4.2.1.7), encoded by WP_001199369.1 or A1UK_RS06805.
- 2-Dehydro-3-deoxy-D-gluconate + ATP => 2-Dehydro-3-deoxy-D-gluconate 6-phosphate + ADP + H+ in the cytosol. 2-dehydro-3-deoxygluconokinase (EC 2.7.1.178, 2.7.1.45), encoded by A1UK_RS04595.
- 2-Dehydro-3-deoxy-D-gluconate + NAD+ <=> 2,5-Diketo-3-deoxy-D-gluconate + H+ + NADH in the cytosol. 2-deoxy-D-gluconate 3-dehydrogenase, encoded by A1UK_RS08430 or WP_000603518.1.
- L-arabinose <=> L-Ribulose in the cytosol. L-arabinose isomerase (EC 5.3.1.4), encoded by (A1UK_RS22615 or WP_000151734.1) or (A1UK_RS14545 or A1UK_RS12390 or WP_001170681.1).
- 2-Deoxy-D-gluconate + NAD+ <=> 3-Dehydro-2-deoxy-D-gluconate + H+ + NADH in the cytosol. 2-deoxy-D-gluconate 3-dehydrogenase, encoded by A1UK_RS08430 or WP_000603518.1.
- D-ribose <=> D-ribulose in the cytosol. D ribose aldose ketose isomerase, encoded by A1UK_RS16180.
- L-Galactono-1,4-lactone + O2 <=> L-ascorbate + Hydrogen peroxide + H+ in the cytosol. L-Galactono-1,4-lactone:oxygen 3-oxidoreductase, encoded by WP_000853963.1.
- gamma-D-Galactonolactone + H2O <=> D-Galactonate + H+ in the cytosol. D-Galactono-1,4-lactone hydroxyacylhydrolase, encoded by WP_000635545.1.
- ATP + D-Galacturonate <=> ADP + D-Galacturonate 1-phosphate in the cytosol. ATP:D-galacturonate 1-phosphotransferase, encoded by WP_001295424.1.
- D-glucuronate <=> D-Fructuronate in the cytosol. glucuronate isomerase (D-glucuronate) (EC 5.3.1.12), encoded by A1UK_RS06800 or WP_000187442.1.
- D-Mannonate + NAD+ <=> D-Fructuronate + H+ + NADH in the cytosol. Mannonate oxidoreductase (EC 1.1.1.57), encoded by WP_000527820.1 or A1UK_RS07200 or A1UK_RS14990 or WP_000208180.1 or WP_001091913.1 or A1UK_RS23315.
- D-Galacturonate <=> D-Tagaturonate in the cytosol. glucuronate isomerase (D-galacturonate) (EC 5.3.1.12), encoded by WP_000187442.1 or A1UK_RS06800.
- D-Altronate + NAD+ <=> H+ + NADH + D-Tagaturonate in the cytosol. tagaturonate reductase (EC 1.1.1.58), encoded by WP_000854645.1 or A1UK_RS15125.
- 3-keto-L-gulonate-6-phosphate + H+ => CO2 + L-Xylulose 5-phosphate in the cytosol. 3-keto-L-gulonate 6-phosphate decarboxylase (EC 4.1.1.85), encoded by A1UK_RS00775.
- L-Ribulose 5-phosphate <=> L-Xylulose 5-phosphate in the cytosol. L-ribulose-5-phosphate 3-epimerase (EC 5.1.3.22, 5.-.-.-), encoded by 1182681.3.3901_38.peg.
- D-Mannonate => 2-Dehydro-3-deoxy-D-gluconate + H2O in the cytosol. D-mannonate hydrolyase (EC 4.2.1.8), encoded by A1UK_RS23320 or WP_000438591.1.
- ATP + D-ribulose 5-phosphate(2-) <=> ADP + H+ + D-Ribulose 1,5-bisphosphate in the cytosol. ATP:D-ribulose-5-phosphate 1-phosphotransferase (EC 2.7.1.19), encoded by WP_001274680.1 or A1UK_RS22995.
- L-Ribulose 5-phosphate <=> D-xylulose 5-phosphate(2-) in the cytosol. L-ribulose-phosphate 4-epimerase (EC 5.1.3.4), encoded by A1UK_RS22620 or WP_000893160.1 or WP_000888679.1 or WP_001170800.1.
- ATP + L-xylulose <=> ADP + H+ + L-Xylulose 1-phosphate in the cytosol. Rhamnulokinase (EC 2.7.1.5), encoded by WP_001572154.1 or A1UK_RS02540.
- UDPglucose <=> H2O + UDP-4-dehydro-6-deoxy-D-glucose in the cytosol. UDP-glucose 4,6-hydro-lyase (UDP-4-dehydro-6-deoxy-D-glucose-forming), encoded by A1UK_RS23320 or WP_000438591.1.
- H2O + 2 NAD+ + UDPglucose <=> 3 H+ + 2 NADH + UDP-D-glucuronate in the cytosol. UDPglucoseNAD+ oxidoreductase (EC 1.1.1.22), encoded by WP_001571610.1 or A1UK_RS12485.
- aldehydo-D-xylose <=> D-xylulose in the cytosol. xylose isomerase (EC 5.3.1.5), encoded by (A1UK_RS04395 or WP_001149592.1) or (A1UK_RS01890 or WP_000789981.1).
- 3-dehydro-L-gulonate + NADP+ <=> (4R,5S)-4,5,6-trihydroxy-2,3-dioxohexanoate + H+ + NADPH in the cytosol. 3-Dehydro-L-gulonate:NAD+ 2-oxidoreductase (EC 1.1.1.130), encoded by A1UK_RS04335 or A1UK_RS04335.
- (4R,5S)-4,5,6-trihydroxy-2,3-dioxohexanoate + H+ + NADH => 3-dehydro-L-gulonate + NAD+ in the cytosol. 2,3 dioxo-L-gulonate reductase (EC 1.1.1.-), encoded by A1UK_RS04335 or A1UK_RS04335.

Subsystem: Pentose and glucuronate interconversions